# phospholipid biosynthesis CDP-DG(14:0/10:0) III (PW001851)

Organism: Escherichia coli K-12 MG1655
Source: ECMDB

## Reactions of these enzymes among the pathway's metabolites
1. Dihydroxyacetone phosphate + Hydrogen Ion + NADPH => NADP + Glycerol 3-phosphate; enzyme: Glycerol-3-phosphate dehydrogenase [NAD(P)+] (gpsA)
2. DG(14:0/10:0/0:0) + Hydrogen Ion + Cytidine triphosphate => CDP-DG(14:0/10:0) + Pyrophosphate; enzyme: Phosphatidate cytidylyltransferase (cdsA)
3. CDP-DG(14:0/10:0) + L-Serine => PS(14:0/10:0(3-OH)) + Cytidine monophosphate + Hydrogen Ion; enzyme: CDP-diacylglycerol--serine O-phosphatidyltransferase (pssA)
4. PS(14:0/10:0(3-OH)) + Hydrogen Ion => PE(14:0/10:0(3-OH)) + Carbon dioxide; enzyme: Phosphatidylserine decarboxylase proenzyme (psd)

## Proteins
1-acyl-sn-glycerol-3-phosphate acyltransferase (plsC, b3018, P26647); Acyl carrier protein (acpP, b1094, P0A6A8); CDP-diacylglycerol--serine O-phosphatidyltransferase (pssA, b2585, P23830); Glycerol-3-phosphate acyltransferase (plsB, b4041, P0A7A7); Glycerol-3-phosphate dehydrogenase [NAD(P)+] (gpsA, b3608, P0A6S7); Phosphatidate cytidylyltransferase (cdsA, b0175, P0ABG1); Phosphatidylserine decarboxylase proenzyme (psd, b4160, P0A8K1)

## Metabolites
CDP-DG(14:0/10:0); Carbon dioxide; Coenzyme A; Cytidine monophosphate; Cytidine triphosphate; DG(14:0/10:0/0:0); DG(19:1(9Z)/18:1(9Z)/0:0); Dihydroxyacetone phosphate; Glycerol 3-phosphate; Hydrogen ion; L-Serine; LPA(18:1(9Z)/0:0); NADP; NADPH; Octadecenoyl-CoA (N-C18:1CoA); PE(14:0/10:0(3-OH)); PS(14:0/10:0(3-OH)); Pyrophosphate; Stearoyl-CoA